One subsystem of Elusimicrobium minutum Pei191 (ModelSEED/ProjectNotebooks), a genome-scale metabolic model of Elusimicrobium minutum Pei191: 3 reactions and 4 genes.
The model file names no subsystems; reactions are grouped by the subsystem or pathway that their identifiers have in BiGG, VMH, KEGG or MetaCyc, so a group may be only a fragment of its pathway.

- H2O + 2-Phosphoglycolate → Glycolate + Phosphate + H+ in the cytosol. 2-Phosphoglycolate phosphohydrolase (EC 3.1.3.18), encoded by peg_375.
- Glycolate + O2 → Glyoxalate + H2O2 in the cytosol. (S)-2-Hydroxy-acid:oxygen 2-oxidoreductase (EC 1.1.3.15), encoded by peg_52.
- Tartrate → Oxaloacetate + H2O in the cytosol. (R,R)-Tartrate hydro-lyase (EC 4.2.1.32), encoded by peg_303 and peg_304.

Genes: peg_52, peg_375, peg_303, peg_304

Subsystem: Glyoxylate and dicarboxylate metabolism